# Nucleotide excision repair - Acinetobacter sp. LUNF3
KEGG pathway acif03420
Organism: Acinetobacter sp. LUNF3 (Prokaryotes > Bacteria > other Gammaproteobacteria > Acinetobacter)
Projected from a reference pathway through KEGG orthologs, so not all of it need apply to this organism.
Only part of this genome's gene assignments is listed here.
Class: Genetic Information Processing > Replication and repair

Nucleotide excision repair (NER) is a mechanism to recognize and repair bulky DNA damage caused by compounds, environmental carcinogens, and exposure to UV-light. In humans hereditary defects in the NER pathway are linked to at least three diseases: xeroderma pigmentosum (XP), Cockayne syndrome (CS), and trichothiodystrophy (TTD). The repair of damaged DNA involves at least 30 polypeptides within two different sub-pathways of NER known as transcription-coupled repair (TCR-NER) and global genome repair (GGR-NER). TCR refers to the expedited repair of lesions located in the actively transcribed strand of genes by RNA polymerase II (RNAP II). In GGR-NER the first step of damage recognition involves XPC-hHR23B complex together with XPE complex (in prokaryotes, uvrAB complex). The following steps of GGR-NER and TCR-NER are similar.

Genes
- ligA (MN200_12710): DNA ligase (NAD+) [K01972; EC 6.5.1.2]
- polA (MN200_03230): DNA polymerase I [K02335; EC 2.7.7.7]
- MN200_02480: ATP-dependent helicase [K03657; EC 5.6.2.4]
- uvrB (MN200_06760): excinuclease ABC subunit B [K03702]
- uvrC (MN200_01740): excinuclease ABC subunit C [K03703]
- mfd (MN200_07720): transcription-repair coupling factor (superfamily II helicase) [K03723; EC 5.6.2.4]
